Pentose phosphate pathway in Enterococcus faecium EnGen0316
Subsystem of AGORA2 Enterococcus faecium EnGen0316, a genome-scale metabolic model of Enterococcus faecium EnGen0316, version 2.01. It holds 28 reactions and 48 genes.

reaction | equation | compartment | EC | gene rule | PMID
5DGLCNR: 5-dehydro-D-gluconate reductase | 5-Dehydro-D-gluconate + proton + Nicotinamide adenine dinucleotide phosphate - reduced <-> D-gluconate + Nicotinamide adenine dinucleotide phosphate | cytosol | 1.1.1.69 | E6A31_RS01095 | -
GLCND: Gluconate dehydratase | D-gluconate -> 2-Dehydro-3-deoxy-D-gluconate + Water | cytosol | 4.2.1.39 | UKG_RS05305 | -
GNK: gluconokinase | ATP + D-gluconate -> 6-Phospho-D-gluconate + ADP + proton | cytosol | 2.7.1.12 | (UKG_RS10210 or E6A31_RS13290) or (E6A31_RS13290 or UKG_RS10210) | -
GND: Phosphogluconate Dehydrogenase | 6-Phospho-D-gluconate + Nicotinamide adenine dinucleotide phosphate -> Carbon dioxide + Nicotinamide adenine dinucleotide phosphate - reduced + D-ribulose 5-phosphate(2-) | cytosol | 1.1.1.351, 1.1.1.44 | 1158647.3.2223_18.peg or 1158647.3.991_18.peg | -
RPE: Ribulose 5-Phosphate 3-Epimerase | D-ribulose 5-phosphate(2-) <-> D-xylulose 5-phosphate(2-) | cytosol | 5.1.3.1 | (UKG_RS09515 or WP_002300841.1 or WP_002287380.1 or UKG_RS11085) or (rfbC or UKG_RS08150) | -
TDPGAT: D-xylulose-5-phosphate:thiamin diphosphate glycolaldehydetransferase | proton + Thiamine diphosphate + D-xylulose 5-phosphate(2-) <-> alpha,beta-Dihydroxyethyl-ThDP + Glyceraldehyde 3-phosphate | cytosol | - | E6A31_RS06855 | -
DRPAr: 2-Deoxy-D-ribose-5-phosphate acetaldehyde-lyase | 2-deoxy-D-ribose 5-phosphate(2-) <-> Acetaldehyde + Glyceraldehyde 3-phosphate | cytosol | 4.1.2.4 | UKG_RS04160 | -
EDA_R: 2-dehydro-3-deoxy-D-gluconate-6-phosphate | 2-Dehydro-3-deoxy-D-gluconate 6-phosphate <-> Glyceraldehyde 3-phosphate + Pyruvate | cytosol | 4.1.2.14 | 1158647.3.300_1.peg | -
TALA: Transaldolase | Glyceraldehyde 3-phosphate + Sedoheptulose 7-phosphate <-> D-Erythrose 4-phosphate + D-Fructose 6-phosphate | cytosol | 2.2.1.2 | 1158647.3.2210_41.peg | -
FBA3: Sedoheptulose 1,7-bisphosphate D-glyceraldehyde-3-phosphate-lyase | Sedoheptulose 1,7-bisphosphate <-> Dihydroxyacetone phosphate + D-Erythrose 4-phosphate | cytosol | 4.1.2.13 | UKG_RS07325 or UKG_RS05680 | -
TKT2: Transketolase | D-Erythrose 4-phosphate + D-xylulose 5-phosphate(2-) <-> D-Fructose 6-phosphate + Glyceraldehyde 3-phosphate | cytosol | 2.2.1.1 | 1158647.3.2431_42.peg | -
TKT1: Transketolase | alpha-D-Ribose 5-phosphate + D-xylulose 5-phosphate(2-) <-> Glyceraldehyde 3-phosphate + Sedoheptulose 7-phosphate | cytosol | 2.2.1.1 | 1158647.3.2431_42.peg | -
PFK_3: ATPSedoheptulose 7-phosphate 1-phosphotransferase | ATP + Sedoheptulose 7-phosphate -> ADP + proton + Sedoheptulose 1,7-bisphosphate | cytosol | 2.7.1.11 | (pfkA or UKG_RS08580) or (UKG_RS06895 or UKG_RS06155 or UKG_RS05045 or E6A31_RS02690) | -
RPI: Ribose-5-Phosphate Isomerase | alpha-D-Ribose 5-phosphate <-> D-ribulose 5-phosphate(2-) | cytosol | 5.3.1.6 | 1158647.3.69_39.peg | -
DRBK: Deoxyribokinase | ATP + 2-deoxy-D-ribose -> 2-deoxy-D-ribose 5-phosphate(2-) + ADP + proton | cytosol | 2.7.1.15 | UKG_RS06095 or rbsK | -
r0570: 2-Deoxy-D-Ribose 1-Phosphate 1, 5-Phosphomutase Ec:5.4.2.7 | 2-Deoxy-D-ribose 1-phosphate <-> 2-deoxy-D-ribose 5-phosphate(2-) | cytosol | 5.4.2.7 | UKG_RS04190 or deoB | -
G6PBDH: beta-D-Glucose-6-phosphateNADP+ 1-oxoreductase | beta-D-glucose 6-phosphate + Nicotinamide adenine dinucleotide phosphate <-> 6-phospho-D-glucono-1,5-lactone + proton + Nicotinamide adenine dinucleotide phosphate - reduced | cytosol | 1.1.1.49 | 1158647.3.813_46.peg | -
PGL: 6-Phosphogluconolactonase | 6-phospho-D-glucono-1,5-lactone + Water -> 6-Phospho-D-gluconate + proton | cytosol | 3.1.1.31 | 1158647.3.1482_32.peg | -
G6PDH2: glucose 6-phosphate dehydrogenase | D-Glucose 6-phosphate + Nicotinamide adenine dinucleotide phosphate -> 6-phospho-D-glucono-1,5-lactone + proton + Nicotinamide adenine dinucleotide phosphate - reduced | cytosol | - | 1158647.3.813_46.peg | -
GNOX: beta-D-Glucose:NAD+ 1-oxoreductase | beta D-glucose + Nicotinamide adenine dinucleotide <-> Gluconolactone + proton + Nicotinamide adenine dinucleotide - reduced | cytosol | 1.1.1.47 | 1158647.3.2075_16.peg or 1158647.3.2252_16.peg | -
GNOXy: beta-D-Glucose:NADP+ 1-oxoreductase | beta D-glucose + Nicotinamide adenine dinucleotide phosphate <-> Gluconolactone + proton + Nicotinamide adenine dinucleotide phosphate - reduced | cytosol | 1.1.1.47 | 1158647.3.2075_16.peg or 1158647.3.2252_16.peg | -
HMR_9800: ATP:Sedoheptulose 1-Phosphotransferase | Sedoheptulose + ATP <-> Sedoheptulose 1-phosphate + ADP + proton | cytosol | 2.7.1.3 | UKG_RS04140 | -
PPM: Phosphopentomutase | alpha-D-Ribose 1-phosphate <-> alpha-D-Ribose 5-phosphate | cytosol | 5.4.2.-, 5.4.2.2, 5.4.2.7 | (deoB or UKG_RS04190) or (pgmB or UKG_RS13080 or UKG_RS04105 or UKG_RS05925 or UKG_RS06945 or UKG_RS10195 or pgmB) | -
PRPPS: Phosphoribosylpyrophosphate Synthetase | ATP + alpha-D-Ribose 5-phosphate <-> AMP + proton + 5-Phospho-alpha-D-ribose 1-diphosphate | cytosol | 2.7.6.1 | E6A31_RS02350 or E6A31_RS12625 or UKG_RS11005 or UKG_RS06560 | -
RBK: Ribokinase | ATP + D-ribose -> ADP + proton + alpha-D-Ribose 5-phosphate | cytosol | 2.7.1.15 | UKG_RS06095 or rbsK | -
RBK_D: D-Ribulokinase | ATP + D-ribulose -> ADP + proton + D-ribulose 5-phosphate(2-) | cytosol | 2.7.1.47 | UKG_RS12365 | -
RBK_L1: L-ribulokinase (L-ribulose) | ATP + L-Ribulose -> ADP + proton + L-Ribulose 5-phosphate | cytosol | 2.7.1.16 | UKG_RS12365 | -
XYLK: Xylulokinase | ATP + D-xylulose -> ADP + proton + D-xylulose 5-phosphate(2-) | cytosol | 2.7.1.17 | WP_002287481.1 or UKG_RS10745 | -